One subsystem of Path2Models BMID000000142253, a genome-scale metabolic model of Listeria monocytogenes La111: 31 reactions and 26 genes.
The model assigns no subsystems; reactions are grouped by the KEGG pathway of their KEGG reaction, so a group may be only a fragment of its pathway. Arrows are two-way because the pipeline did not curate directions.

- H(+) + L-glutamine zwitterion + ADP + phosphate <=> NH4(+) + ATP + L-glutamate in the intracellular. L-Glutamate:ammonia ligase (ADP-forming) (EC 6.3.1.2), encoded by BN418_1535. KEGG R00253.
- H2O + NADP(+) + L-glutamate <=> H(+) + NH4(+) + 2-oxoglutarate + NADPH in the intracellular. L-Glutamate:NADP+ oxidoreductase (deaminating) (EC 1.4.1.13, 1.4.1.2, 1.4.1.3, 1.4.1.4), encoded by BN418_0642 or BN418_2074 or BN418_2078 or BN418_2081 or BN418_2279. KEGG R00248.
- 2-oxoglutarate + 4-hydroxy-L-glutamate(1-) <=> L-glutamate + D-4-hydroxy-2-oxoglutarate in the intracellular. L-erythro-4-hydroxyglutamate:2-oxoglutarate aminotransferase (EC 2.6.1.1, 2.6.1.23), encoded by BN418_2279 or BN418_1908. KEGG R05052.
- 4-hydroxy-L-glutamate(1-) + oxaloacetate <=> D-4-hydroxy-2-oxoglutarate + D-aspartate(1-) in the intracellular. D-Aspartate:2-oxoglutarate aminotransferase (EC 2.6.1.21), encoded by BN418_1908 or BN418_2279. KEGG R05053.
- pyruvate + glyoxylate <=> D-4-hydroxy-2-oxoglutarate in the intracellular. D-4-Hydroxy-2-oxoglutarate glyoxylate-lyase (EC 4.1.1.3, 4.1.2.14, 4.1.3.16), encoded by BN418_2360. KEGG R00471.
- H(+) + CoA + N-acetyl-L-glutamate(2-) <=> acetyl-CoA(4-) + L-glutamate in the intracellular. acetyl-CoA:L-glutamate N-acetyltransferase (EC 2.1.4.1, 2.3.1.1), encoded by BN418_1867. KEGG R00259.
- H(+) + N-acetylputrescinium + CoA <=> putrescine + acetyl-CoA(4-) in the intracellular. acetyl-CoA:putrescine N-acetyltransferase (EC 2.3.1.57), encoded by BN418_0009 or BN418_2848. KEGG R01154.
- putrescine + acetate <=> N-acetylputrescinium + H2O in the intracellular. N-Acetylputrescine acetylhydrolase (EC 3.5.1.62), encoded by BN418_0009 or BN418_2848. KEGG R01156.
- L-ornithinium(1+) + N-acetyl-L-glutamate(2-) <=> N(2)-acetyl-L-ornithine zwitterion + L-glutamate in the intracellular. N2-Acetyl-L-ornithine:L-glutamate N-acetyltransferase (EC 2.3.1.35), encoded by BN418_1867. KEGG R02282.
- H2O + N(2)-acetyl-L-ornithine zwitterion <=> L-ornithinium(1+) + acetate in the intracellular. N2-Acetyl-L-ornithine amidohydrolase (EC 3.5.1.14, 3.5.1.16), encoded by BN418_1867. KEGG R00669.
- H(+) + L-citrulline zwitterion + phosphate <=> L-ornithinium(1+) + carbamoyl phosphate(2-) in the intracellular. Carbamoyl-phosphate:L-ornithine carbamoyltransferase (EC 2.1.3.3), encoded by BN418_1864. KEGG R01398.
- 2 H(+) + carbamoyl phosphate(2-) + ADP <=> CO(2) + NH4(+) + ATP in the intracellular. ATP:carbamate phosphotransferase (EC 2.7.2.2), encoded by BN418_0041. KEGG R00150.
- 3 H(+) + carbamoyl phosphate(2-) + 2 ADP + phosphate <=> CO(2) + NH4(+) + H2O + 2 ATP in the intracellular. Carbon-dioxide:ammonia ligase (ADP-forming,carbamate-phosphorylating) (EC 6.3.4.16), encoded by BN418_0041. KEGG R00149.
- H2O + 4-guanidiniumylbutanamide(1+) <=> 4-guanidinobutanoic acid zwitterion + NH4(+) in the intracellular. 4-Guanidinobutanamide amidohydrolase (EC 3.5.1.4), encoded by BN418_1018 or BN418_3084. KEGG R03180.
- H2O + agmatinium(2+) <=> N-carbamoylputrescinium(1+) + NH4(+) in the intracellular. Agmatine iminohydrolase (EC 3.5.3.12), encoded by BN418_0040 or BN418_0042. KEGG R01416.
- H2O + L-argininium(1+) <=> NH4(+) + L-citrulline zwitterion in the intracellular. L-Arginine iminohydrolase (EC 3.5.3.15, 3.5.3.6), encoded by BN418_0045. KEGG R00552.
- 4 H2O + 2 L-citrulline zwitterion + 2 nitric oxide + 3 NADP(+) <=> H(+) + 4 dioxygen + 3 NADPH + 2 L-argininium(1+) in the intracellular. L-Arginine,NADPH:oxygen oxidoreductase (nitric-oxide-forming) (EC 1.14.13.165, 1.14.13.39), encoded by BN418_0045. KEGG R00557.
- L-argininium(1+) + fumarate(2-) <=> (N(omega)-L-arginino)succinate(1-) in the intracellular. 2-(Nomega-L-arginino)succinate arginine-lyase (fumarate-forming) (EC 4.3.2.1), encoded by BN418_2515. KEGG R01086.
- H2O + NAD(+) + L-glutamate <=> H(+) + NADH(2-) + NH4(+) + 2-oxoglutarate in the intracellular. L-glutamate:NAD+ oxidoreductase (deaminating) (EC 1.4.1.2, 1.4.1.3, 1.4.1.4), encoded by BN418_0642 or BN418_2074 or BN418_2078 or BN418_2081 or BN418_2279. KEGG R00243.
- H(+) + H(+) + NADH(2-) + (S)-1-pyrroline-5-carboxylate <=> L-proline + NAD(+) in the intracellular. L-Proline:NAD+ 5-oxidoreductase (EC 1.5.1.2, 1.5.99.8), encoded by BN418_0448 or BN418_1632. KEGG R01248.
- H(+) + H(+) + NADH(2-) + 1-pyrroline-3-hydroxy-5-carboxylate <=> NAD(+) + trans-4-hydroxy-L-proline zwitterion in the intracellular. trans-4-Hydroxy-L-proline:NAD+ 5-oxidoreductase (EC 1.5.1.12, 1.5.1.2), encoded by BN418_0448 or BN418_1632. KEGG R03291.
- H(+) + H(+) + NADPH + 1-pyrroline-3-hydroxy-5-carboxylate <=> NADP(+) + trans-4-hydroxy-L-proline zwitterion in the intracellular. trans-4-Hydroxy-L-proline:NADP+ 5-oxidoreductase (EC 1.5.1.12, 1.5.1.2), encoded by BN418_0448 or BN418_1632. KEGG R03293.
- H(+) + FADH2 + 1-pyrroline-3-hydroxy-5-carboxylate <=> trans-4-hydroxy-L-proline zwitterion + FAD in the intracellular. trans-4-Hydroxy-L-proline:(acceptor) oxidoreductase (EC 1.5.-.-, 1.5.1.12, 1.5.99.8), encoded by BN418_0448 or BN418_1632. KEGG R03295.
- H(+) + N-acetyl-L-gamma-glutamyl phosphate(3-) + NADPH <=> 2-acetamido-5-oxopentanoate + NADP(+) + phosphate in the intracellular. N-acetyl-L-glutamate-5-semialdehyde:NADP+ 5-oxidoreductase (phosphrylating) (EC 1.2.1.38), encoded by BN418_1868. KEGG R03443.
- 2 H(+) + (S)-1-pyrroline-5-carboxylate + NADPH <=> L-proline + NADP(+) in the intracellular. L-Proline:NADP+ 5-oxidoreductase (EC 1.5.1.2), encoded by BN418_0448 or BN418_1632. KEGG R01251.
- H(+) + L-gamma-glutamyl phosphate(2-) + NADPH <=> L-glutamic 5-semialdehyde zwitterion + NADP(+) + phosphate in the intracellular. L-glutamate-5-semialdehyde:NADP+ 5-oxidoreductase (phosphorylating) (EC 1.2.1.41), encoded by BN418_1493. KEGG R03313.
- H(+) + AH2 + (S)-1-pyrroline-5-carboxylate <=> L-proline + an oxidized electron acceptor in the intracellular. L-proline:(acceptor) oxidoreductase (EC 1.5.99.8), encoded by BN418_0448 or BN418_1632. KEGG R01253.
- H2O + L-glutamine zwitterion <=> NH4(+) + L-glutamate in the intracellular. L-Glutamine amidohydrolase (EC 1.4.1.13, 1.4.7.1, 3.5.1.2, 3.5.1.38, 4.3.3.6, 6.3.5.4, 6.3.5.5), encoded by BN418_1535. KEGG R00256.
- ATP + L-glutamate <=> L-gamma-glutamyl phosphate(2-) + ADP in the intracellular. ATP:L-glutamate 5-phosphotransferase (EC 2.7.2.11), encoded by BN418_1494. KEGG R00239.
- ATP + N-acetyl-L-glutamate(2-) <=> N-acetyl-L-gamma-glutamyl phosphate(3-) + ADP in the intracellular. ATP:N-acetyl-L-glutamate 5-phosphotransferase (EC 2.7.2.8), encoded by BN418_1866. KEGG R02649.
- creatinine + H2O <=> creatine zwitterion in the intracellular. Creatinine amidohydrolase (EC 3.5.2.10), encoded by BN418_3128. KEGG R01884.

Subsystem: Arginine and proline metabolism